One subsystem of AGORA2 Escherichia coli O45 H2 str 03 EN 705, a genome-scale metabolic model of Escherichia coli O45 H2 str 03 EN 705, version 2.01: 573 reactions and 104 genes.

1. Demand for ATP, Cytosolic
   ATP + H2O → ADP + H+ + phosphate  (cytosol)

2. DNA replication
   → DNA replication  (cytosol)
   Genes: unknown genes and KEU_RS0100270 and KEU_RS0104945 and KEU_RS0116785 and KEU_RS0110970 and KEU_RS0107555 and KEU_RS0117355 and unknown genes and KEU_RS0114600 and KEU_RS0112080 and KEU_RS0104955 and KEU_RS0106180 and unknown genes and (KEU_RS0113525 or KEU_RS0122940) and unknown gene and KEU_RS0118370 and KEU_RS0121645 and KEU_RS0107510 and KEU_RS0125985 and KEU_RS0104940

3. Protein biosynthesis
   → Protein biosynthesis  (cytosol)
   Genes: KEU_RS0110320 and KEU_RS0103525 and KEU_RS0117360 and KEU_RS0122405 and KEU_RS0108685 and (KEU_RS0108050 or KEU_RS0110340) and KEU_RS0110330 and KEU_RS0122420 and KEU_RS0110245 and KEU_RS0101525 and KEU_RS0110300 and KEU_RS0110310 and KEU_RS0110275 and KEU_RS0105365 and KEU_RS0104935 and KEU_RS0110365 and KEU_RS0110250 and KEU_RS0110765 and KEU_RS0121715 and KEU_RS0110240 and KEU_RS0104260 and KEU_RS0108385 and KEU_RS0110350 and KEU_RS0107805 and KEU_RS0107045 and KEU_RS0119605 and KEU_RS0110255 and KEU_RS0119905 and KEU_RS0118380 and unknown gene and KEU_RS0101045 and KEU_RS0110295 and KEU_RS0108580 and KEU_RS0121140 and KEU_RS0110230 and KEU_RS0100345 and KEU_RS0110260 and KEU_RS0107050 and KEU_RS0110325 and KEU_RS0110235 and KEU_RS0101035 and KEU_RS0107800 and KEU_RS0110270 and KEU_RS0110400 and KEU_RS0119600 and KEU_RS0110315 and KEU_RS0108380 and KEU_RS0105370 and unknown gene and KEU_RS0110285 and KEU_RS0101335 and KEU_RS0104275 and KEU_RS0116210 and unknown gene and KEU_RS0107795 and KEU_RS0110290 and KEU_RS0110345 and KEU_RS0104270 and KEU_RS0119590 and KEU_RS0110305 and KEU_RS0103520 and KEU_RS0100250 and KEU_RS0109180 and KEU_RS0112130 and (KEU_RS0120870 or KEU_RS0110965 or KEU_RS0108055) and (KEU_RS0122565 or KEU_RS0104530) and KEU_RS0110265 and KEU_RS0127450 and KEU_RS0110280 and KEU_RS0108585 and KEU_RS0103310 and KEU_RS0122130 and KEU_RS0104255 and KEU_RS0110355 and KEU_RS0104245 and unknown gene and KEU_RS0123770

4. RNA transcription
   → RNA transcription  (cytosol)
   Genes: KEU_RS0106865 and unknown gene and KEU_RS0107790 and KEU_RS0117350 and KEU_RS0110360 and KEU_RS0117405 and KEU_RS0107785 and KEU_RS0104930 and KEU_RS0122415 and unknown gene and KEU_RS0117220 and unknown gene and KEU_RS0108665

Boundary reactions, cytosol, leaves the system: 4-Hydroxy-benzyl alcohol; 5-deoxyribose; 5-Methylthio-D-ribose; S-Adenosyl-4-methylthio-2-oxobutanoate; glycolaldehyde; Hydroquinone; Sodium; Biotin; 5-Deoxyadenosine; glycine betaine; KDO(2)-lipid IV(A) with laurate; [ThiS protein].

Boundary reactions, cytosol, both ways: 4,5-dihydroxy-2,3-pentanedione; Produced biomass; Peptidoglycan polymer (n-1 subunits); 5,6-Dimethylbenzimidazole; Sulfur; Thiocarboxy-[ThiS protein].

Boundary reactions, extracellular space, both ways: 1,5-Diaminopentane; 1-hydroxy S-ibuprofen; 1-hydroxy S-ibuprofen-glucuronide; 1-OH-midazolam-glucuronide; 1-OH-midazolam; 2-Dehydro-3-deoxy-D-gluconate; 2-Demethylmenaquinone 8; 2-hydroxy-atorvastatin-acid / ortho-hydroxy-atorvastatin acid; 2-hydroxy-atorvastatin-acyl-glucuronide; 2-hydroxy-atorvastatin-lactone / ortho-hydroxy-atorvastatin lactone; 2-hydroxy-atorvastatin-lactone-glucuronide; 2-hydroxy-S-ibuprofen; 2-hydroxy S-ibuprofen-glucuronide; 2-Hydroxyphenylacetate; 2-Oxobutanoate; 2-Hydroxycarbamazepine; 2-Hydroxy Carbamazepine Glucuronide; 2-Hydroxymetronidazole; 2-Hydroxymetronidazole Glucuronide; (3,4-dihydroxyphenyl)acetate; L-dopa; 3-hydroxy S-ibuprofen; 3-hydroxy S-ibuprofen-glucuronide; 3-Hydroxyphenylacetate; 3-methoxy-acetaminophen; 3-Hydroxycarbamazepine; 3-Hydroxy Carbamazepine Glucuronide; 3-Hydroxydesloratadine; 3-Hydroxydesloratadine Glucuronide; 3-Hydroxy N-Desethylamiodarone (3-Hydroxy_MDEA) (M8); 3-Hydroxy N-Desethylamiodarone Glucuronide (3-Hydroxy_MDEA_Glc) (M15); 3-Hydroxymorphinan; 3-Hydroxymorphinan O-Glucuronide; 4-Aminobutanoate; 4-Aminobenzoate; 4-Dehydroxytempol; 4-Dehydroxytempol 1-O-Glucuronide; 4-OH-midazolam-glucuronide; 4-Hydroxydiclofenac; 4-Hydroxydiclofenac Glucuronide; 4-Hydroxybenzyl Ketoprofen; 4-Hydroxybenzyl Ketoprofen Glucuronide; 4-Hydroxy Levamisole (M1); 4-Hydroxy Levamisole Glucuronide; 4-Hydroxymethamphetamine; 4-Hydroxymethamphetamine Glucuronide; 4-Hydroxypropanolol; 4-Hydroxypropranolol Glucuronide; 4-Hydroxytriazolam; 4-Hydroxy Triazolam Glucuronide; 4-Hydroxyvoriconazole; 4-Hydroxyvoriconazole Glucuronide; 4-OH-midazolam; 5-Fluorouracil; 5-Methyltetrahydrofolate; 5-Hydroxy-Sulfapyridine; 5-Hydroxy-Sulfapyridine-O-Glucuronide; 5-hydroxy-fluvastatin; 5-hydroxy-fluvastatin-glucuronide; 6-beta-OH-gliclazide; 6-beta-OH-gliclazide-glucuronide; 6-hydroxy-fluvastatin; 6-hydroxy-fluvastatin-glucuronide; 7-Aminoclonazepam; 7-beta-OH-gliclazide; 7-beta-OH-gliclazide-glucuronide; 7-Dehydrochenodeoxycholate; 3alpha,12alpha-Dihydroxy-7-oxo-5beta-cholanate; 7-hydroxy-Efavirenz; 7-hydroxy-Efavirenz Glucuronide; 8,14-Dihydroxyefavirenz; 8,14-Dihydroxyefavirenz Glucuronide; 8-hydroxy-Efavirenz; 8-hydroxy-Efavirenz Glucuronide; chenodeoxycholate; L-cysteate(1-); N-Hydroxylated Phenacetin; N-Hydroxylated Phenacetin Glucuronide; R-6-Hydroxywarfarin; R-6-Hydroxywarfarin Glucuronate; R-7-Hydroxywarfarin; R-7-Hydroxy Warfarin Glucuronate; R-8-Hydroxywarfarin; R-8-Hydroxywarfarin Glucuronate; S-4-Hydroxywarfarin; S-4-Hydroxywarfarin Glucuronate; S-6-Hydroxywarfarin; S-6-Hydroxywarfarin Glucuronate; Acetate; Acetyl 4-Aminobenzoylglycine; Acetyl 4-Aminobenzoylglycine Glucuronide; Acetaldehyde; N-acetyl-D-glucosamine; acetaminophen/ paracetamol; Acetaminophen Glucuronide; Acetaminophen glucuronide; Adenosine; Adenosylcobalamin; 2-Oxoglutarate; D-alanine; L-alanine; L-alanyl-L-aspartate; L-alanyl-L-glutamine; L-alanyl-L-glutamate; L-alanylglycine; L-alanyl-L-histidine; L-alanyl-L-leucine; L-alanyl-L-threonine; Allantoin; 4-Hydroxyalprazolam; 4-Hydroxyalprazolam Glucuronide; Alpha-Hydroxyalprazolam; Alpha-Hydroxyalprazolam Glucuronide; Desmethylalfentanil (AM14); Desmethylalfentanil Glucuronide (AM14 Glucuronide); AM1c (cyclosporine); AM1c-glucuronide (cyclosporine); N-(4-Hydroxyphenyl)Propanamide (AM5); N-(4-Hydroxyphenyl)Propanamide Glucuronide (AM5 Glucuronide); Desmethylnoralfentanil (AM6); Desmethylnoralfentanil Glucuronide (AM6 Glucuronide); Amiodarone; Carboxylamiodarone (M12); Carboxylamiodarone Glucuronide (M19); Amiodarone Glucuronide (M16); 4-Aminobenzoylglycine; 4-Aminobenzoylglycine Glucuronide; Oxidation Product Of M3 M6; Amantadine M6 Glucuronide; 7-Amino Nitrozepam; L-arabinose; Arbutin; L-arginine; L-asparagine; arsenite; arsenate; L-aspartate; atorvastatin-acid; atorvastatin-acyl-glucuronide / G2; atorvastatin-ether-glucuronide -G1; atorvastatin-lactone; atorvastatin-lactone-ether-glucuronide / G3; (Bis-(P-Hydroxyphenyl)-Pyridyl-2-Methane; Bis-(P-Hydroxy-Phenyl)-Pyridyl-2-Methane Glucuronide; BILR 355; BILR M10; BILR M12; BILR M14; BILR M15; BILR M16.

Boundary reactions, extracellular space, both ways: BILR M7; Bosentan; Bosentan Glucuronide; Biotin; butanesulfonate; benzoate; Benzoic Acid Glucuronide; Benzamide; calcium(2+); S-carboxy ibuprofen; S-carboxy ibuprofen glucuronide; Cob(I)alamin; Cob(II)alamin; Carbamazepine; Carbamazepine Glucuronide; Cadmium; CD6168; CD6168 Glucuronide; cellobiose; L-cysteinylglycine; Chloramphenicol; Chloramphenicol 3-Glucuronide; Choline; Cholate; Citrate; Chloride; Celecoxib; Carboxycelecoxib; Carboxycelecoxib Glucuronide; Celecoxib Glucuronide; Clopidogrel Carboxylic Acid; Clopidogrel Acyl-Beta-D-Glucuronide; Carbon dioxide; Co2+; L-Carnitine; cerivastatin-M1; cerivastatin-M23; cytosine; crotonobetaine; Cu2+; cerivastatin-M1-glucuronide; cerivastatin-M23-glucuronide; Cyanate; Cytidine; Clonazepam; Deaminated Amiodarone (M5); Deaminated Amiodarone Glucuronide (M14); 2-deoxyadenosine; Diclofenac; Diclofenac Acyl Glucuronide; Deoxycytidine; Di-N-Desethylamiodarone (DDEA); Di-N-Desethylamiodarone Glucuronide Conjugate (DDEA_Glc); Desmethylastemizole; Desmethylastemozole Glucuronide; Gemcitabine; 2,2-Difluorodeoxyuridine; Deoxyguanosine; 2,3-dihydroxicinnamic acid; 3-(2,3-Dihydroxyphenyl)propanoate; Digoxin; Digoxin 16-Glucuronide; Deoxyinosine; Deleobuvir; Deleobuvir Glucuronide; Dimethylamine; Dimethyl sulfide; Dimethyl sulfoxide; 5-O-Desmethyl Donepezil; 6-O-Desmethyldonepezil; Donepezil Metabolite M11; Donepezil Metabolite M12; Donepezil Metabolite M13; Donepezil Metabolite M14; Donepezil Metabolite M9; Etravarine Dihydroxylated (M4, M5, M6); Etravarine Dihydroxylated Glucuronide; Dihydroxyvoriconazole; Dihydroxyvoriconazole Glucuronide; Dopamine; 2-deoxy-D-ribose; Deoxyuridine; Dextrorphan; Dextrorphan O-Glucuronide; Efavirenz; Efavirenz Glucuronide; Eltrombopag; Eltrombopag Glucuronide (M2); Eltrombopag M3 (Glucuronide Conjugate); Eltrombopag M4 (Glucuronide Conjugate); Estradiol c; 17beta-estradiol 3-glucosiduronic acid; Estriol c; 16-Glucuronide-estriol; Estrone cytosol; estrone 3-glucosiduronic acid; Ethanolamine; ethanesulfonate; Ethanol; Ezetimibe; Ezetimibe Glucuronide; formaldehyde; 5-Fluorocytosine; Fe2+; Fe3+; Ferrichrome; Folate; Formate; D-Fructose; D-Fructuronate; L-Fucose 1-phosphate; Fumarate; fluvastatin; fluvstatin-glucuronide; des-isopropyl-dihydro-fluvastatin-tetranor; des-isopropyl-dihydro-fluvastatin-tetranor-glucuronide; D-Glucose 6-phosphate; D-Galactose; D-Galactarate; D-Galactonate; galactitol; D-Galacturonate; D-Glucosamine; gamma-butyrobetaine; glucuronide-conjugate of 3-methoxy-acetaminophen; D-glucose; D-gluconate; D-glucarate(2-); D-glucuronate; L-glutamine; Galantamine; Galantamine Glucuronide; L-glutamate; Glycine; Glycyl-L-asparagine; Glycyl-L-aspartate; glycine betaine; Glycerol; Glycerol 3-phosphate; glycolate; Gly-Cys; Glycyl-L-glutamine; Glycyl-L-glutamate; Glycylleucine; Glycyl-L-methionine; Glycylphenylalanine; Glycylproline; Glycyl-L-tyrosine; Gemfibrozil; Gemfibrozil 1-O-Beta-Glucuronide.

Boundary reactions, extracellular space, both ways: Gemfibrozil M1 (4-Ring Hydroxylated Metabolite); Gemfibrozil M2 (Benzyl Alcohol Metabolite); Gemfibrozil M3 (Benzoic Acid Metabolite); M3 Glucuronide; M2 Glucuronide; M1 Glucuronide; Guanosine; glucuronide-thiomethyl-acetaminophen conjugate; proton; Hydrogen; Water; Hexadecanoate (n-C16:0); hexanesulfonate; Hg2+; L-histidine; Hesperetin; Hesperetin 3,7-Diglucuronide; Hesperetin 3-O-Glucuronide (Aglycone Of Hesperidin); Hesperetin 3-O-Sulfate; Hesperetin 3-O-Glucuronide 7-Sulfate; Hesperetin 7-O-Glucuronide (Aglycone Of Hesperidin); Hesperetin 7-O-Sulfate; Hesperetin 7-O-Glucuronide 3-Sulfate; Hypoxanthine; ibuprofen-S; ibuprofen acyl glucuronide; L-Idonate; L-isoleucine; Indomethacin; Indomethacin Glucuronide; indole-3-acetate; Indole; Inosine; Indinavir; Indanyl Glucuronide M1; Isethionic acid; Isosorbide 5-Mononitrate; Isosorbide 5-Mononitrate 2-Beta-D-Glucuronide; potassium; Ketoprofen (2-(3-Benzoylphenyl)Propionic Acid); Ketoprofen Glucuronide; D-lactate; L-lactate; Lactulose; Lactose; L-leucine; Losartan-E3174/ losartan-M6; Losartan; Losartan-N1-glucuronide; Losartan-M4 (glucuronide derivative); Losartan-N2-glucuronide / Losartan-M7; L-lysine; L-malate; Maltose; Maltohexaose; maltotriose; D-Mannose; D-Mannose 6-phosphate; mannotriose (beta-1,4); Midazolam; Midazolam Glucuronide; Midazolam-Glucuronide; Melibiose; methanol; D-Methionine; L-methionine; L-methionyl-L-alanine; L-methionine-R-sulfoxide; L-Methionine Sulfoxide; magnesium; Misonidazole; Misonidazole Glucuronide; Mn2+; D-Mannitol; 3-(n-Morpholino)Propanesulfonic Acid; Menaquinone 7; Menaquinone 8; Morphine; Morphine 3-Glucuronide; Morphine 6-Glucuronide; methanesulfonate; Metronidazole; Metronidazole Beta-D-Glucuronide; Sodium; Nicotinate; Nicotinamide; Nitrosochloramphenicol; Ammonium; NMN; Nitrite; Nitrate; Nisoldipine (M5); Nisoldipine (M5) Glucuronide; Norverapamil; Norverapamil Glucuronide; Nitrazepam, Benzalin, Neozepam; O2; octadecanoate (n-C18:0); O-Desmethylepigalantamine; O-Desmethylepigalantamine Glucuronide; O-Desmethylgalantamine; O-Desmethylgalantamine Glucuronide; Etravarine Monohydroxylated (M1, M2, M3); Etravarine Monohydroxylated Glucuronide (M7); P-Hydroxyphenobarbital; Phenobarbital O-Glucuronide; Ornithine; phenylacetate; Lead; p-Cresol; L-phenylalanine; Protoheme; p-hydroxyphenylpropionic acid; 3-(3-Hydroxyphenyl)Propionate Glucuronide; Phenacetin Glucuronide; hydrogenphosphate; Pimelate; (R)-Pantothenate; Propionate; Diphosphate; Phenylpropanoate; L-proline; Probenecid; Probenecid Acyl Beta-D-Glucuronide; Prontosil; Prontosil Glucuronide; Propranolol; Propranolol Glucuronide; Paroxetine Mi; Paroxetine Mii; Paroxetine Mii Glucuronide; Paroxetine Mi Glucuronide; Putrescine; pitavastatin; pitavastatin-glucuronide; pravastatin; pravastatin glucuronide; Pyridoxamine; Pyridoxal; Pyridoxine; Ubiquinone-8; R406; Lactam N-Glucuronide Of R406; R529; Glucuronide R529; R788 (Fostamatinib); Regorafenib; regorafenib-N-ß-glucuronide; Repaglinide; Repaglinide Acyl-Beta-D-Glucuronide.

Boundary reactions, extracellular space, both ways: D-ribose; Riboflavin; L-Rhamnose; SKF 104557 (N-Despropyl Ropinirole); SKF 104557 Carbamyl Glucuronide; SKF 96990; SKF 96990 Glucuronide; Hydroxy Ropinirole; SKF 89124 Glucuronide; rosuvastatin; rosuvastatin-glucuronide; Salicin; Sb-611855 (Intermediate Of M3); Sb_Y (Intermediate Of M4); D-glucitol; SCH 488128; SCH 57871; SCH 57871 Glucuronide; selenate; selenite; D-serine; L-serine; Nw 1689 (N-Dealkylated Safinamide); Nw 1689 Acyl Glucuronide; Sulfathiazole; Sulfathiazole Glucuronide; Siroheme; simvastatin-acyl-glucuronide; 2-Sulfamoylacetylphenol; 2-Sulfamoylacetylphenol Glucuronide; simvastatin dihydroxy acid form; SN-38; SN38 glucuronide; sulfate; Spermidine; Sulfinpyrazone; Sulfinpyrazone Glucuronide; Sulfinpyrazone Sulfone; Sulfinpyrazone Sulfone Glucuronide; Sitagliptin; Sitagliptin M3 (Ether Glucuronide Conjugate Of A Hydroxylated Derivative); Sitagliptin M4 (N-Carbomyl Glucuronide Conjugate); Succinate; Sucrose; sulfoacetate; D-Tagaturonate; N-(2-Methyl-3-Chlorophenyl)-Anthranilic Acid; Taurine; Troglitazone; Troglitazone Glucuronide; 5,6,7,8-Tetrahydrofolate; Thiamin; L-threonine; thiomethyl-sulphoxide-conjugate-acetaminophen; Thymidine; Tolfenamic Acid; Tolfenamic Acid 1A; Tolfenamic Acid 1B; Tolfenamic Acid 1X; Tolfenamic Acid 2; Tolfenamic Acid 2A; Tolfenamic Acid 3; Tolfenamic Acid 4; N-(2-Hydroxymethyl-3-Chlorophenyl)-Anthranilic Acid; N-(2-Hydroxymethyl-3-Chloro-4-Hydroxyphenyl)-Anthranilic Acid; N-(2-Formyl-3-Chlorophenyl) Anthranilic Acid; N-(2-Methyl-3- Chloro-4-Hydroxyphenyl)-Anthranilic Acid; Tolfenamic Acid M4A; N-(2-Methyl-3-Chloro-5-Hydroxyphenyl)-Anthranilic Acid; Tolfenamic Acid M5A; Tolfenamic Acid M5B; N-(2-Carboxy-3-Chlorophenyl)-Anthranilic Acid; N-(2-Methyl-3-Chloro-4-Metoxyphenyl)-Anthranilic Acid; Telmisartan; Telmisartan Glucuronide; trimethylamine; thiomethyl-conjugate-acetaminophen; Trimethylamine N-oxide; Tolcapone; Tolcapone N-Acetyl Amino Metabolite; Tolcapone N-Acetyl Amino Glucuronide; Tolcapone Amine Derivative; Tolcapone Amine Glucuronide; Tolcapone 3-Beta-D-Glucuronide; Tempol 1-O-Glucuronide And 4-O-Glucoside; Tempol 4-O-Glucoside; Tempol 4-O-Glucuronide; Tempol Hydroxylamine; Trehalose; L-tryptophan; thiomethyl-sulphoxide-acetaminophen-glucuronide; thiosulfate(2-); tetradecanoate (n-C14:0); L-tyrosine; uracil; Uridine; L-valine; Xanthine; xanthosine; aldehydo-D-xylose; Zinc.

Subsystem: Exchange/demand reaction